1163739.3 (emmamglass/PATHGENN): Ubiquinone and other terpenoid-quinone biosynthesis
Organism: Helicobacter pylori Shi417
19 reactions and 13 genes.
The model file names no subsystems; reactions are grouped by the subsystem or pathway that their identifiers have in BiGG, VMH, KEGG or MetaCyc, so a group may be only a fragment of its pathway.
Identifiers like hhr:HPSH417_07195 are KEGG genes, often of other species, which seem to stand in for this genome's matching genes.

reaction | equation | compartment | EC | gene rule | PMID
4-hydroxy-3-polyprenylbenzoate carboxy-lyase | 2-Polyprenylphenol + CO2 <=> 4-Hydroxy-3-polyprenylbenzoate + H+ | cytosol | 4.1.1.- | hhr:HPSH417_07195 or hhr:HPSH417_04980 | -
Polyisopentenylpyrolinate:4-hydroxybenzoate nonaprenyltransferase | Polyprenyl diphosphate + 4-Hydroxybenzoate <=> PPi + H+ + 4-Hydroxy-3-polyprenylbenzoate | cytosol | 2.5.1.-, 2.5.1.39 | hhp:HPSH112_06820 | -
R08588 | Dehypoxanthine futalosine => Cyclic de-hypoxanthine futalosine + 2 H+ | cytosol | 1.21.-.- | hhr:HPSH417_03175 or saf:SULAZ_1656 | -
Tyrosine Transaminase | 2-Oxoglutarate + L-Tyrosine <=> p-hydroxyphenylpyruvate + L-Glutamate | cytosol | 2.6.1.1, 2.6.1.5, 2.6.1.57 | mdv:C5Q96_00430 or hhr:HPSH417_03240 | -
R08774 | 2-Polyprenyl-6-methoxy-1,4-benzoquinone + S-Adenosyl-L-methionine <=> 2-Polyprenyl-3-methyl-6-methoxy-1,4-benzoquinone + S-Adenosyl-homocysteine + H+ | cytosol | 2.1.1.201 | smue:SMTETUND_229 or hhr:HPSH417_07235 | -
S-Adenosyl-L-Methione:Demethylmenaquinone Methyltransferase | 2dmmq7 + S-Adenosyl-L-methionine <=> mql7 + S-Adenosyl-homocysteine + H+ | cytosol | 2.1.1.163 | smue:SMTETUND_229 or hhr:HPSH417_07235 | -
S-adenosyl-L-methione:demethylmenaquinol methyltransferase | Demethylmenaquinol + S-Adenosyl-L-methionine <=> Menaquinol + S-Adenosyl-homocysteine + H+ | cytosol | 2.1.1.163 | smue:SMTETUND_229 or hhr:HPSH417_07235 | -
R05614 | 2-Octaprenyl-3-methyl-5-hydroxy-6-methoxy-1,4-benzoquinone + S-Adenosyl-L-methionine <=> Ubiquinone-8 + S-Adenosyl-homocysteine + 3 H+ | cytosol | 2.1.1.64 | tig:THII_0670 | -
S-Adenosyl-L-Methionine:3-(All-Trans-Octaprenyl)Benzene-1,2-Diol 2-O-Methyltransferase | 2-Octaprenyl-6-hydroxyphenol + S-Adenosyl-L-methionine <=> 2-Octaprenyl-6-methoxyphenol + S-Adenosyl-homocysteine + H+ | cytosol | 2.1.1.222 | tig:THII_0670 | -
S-Adenosyl-L-Methionine:3-Polyprenylcatechol 1-O-Methyltransferase; | 3-Polyprenylcatechol + S-Adenosyl-L-methionine <=> 2-Polyprenyl-6-methoxyphenol + S-Adenosyl-homocysteine + H+ | cytosol | 2.1.1.-, 2.1.1.222 | tig:THII_0670 | -
R08781 | 2-Polyprenyl-3-methyl-5-hydroxy-6-methoxy-1,4-benzoquinone + S-Adenosyl-L-methionine <=> S-Adenosyl-homocysteine + Q | cytosol | 2.1.1.114, 2.1.1.64 | tig:THII_0670 | -
Nadh:Menaquinone Oxidoreductase | NADH + H+ + mql7 <=> NAD + Menaquinol | cytosol | 1.6.5.2 | meth:MBMB1_1731 | -
rxn03397_c | 2-Octaprenyl-6-methoxy-1,4-benzoquinone + S-Adenosyl-L-methionine => 2-Octaprenyl-3-methyl-6-methoxy-1,4-benzoquinone + S-Adenosyl-homocysteine + H+ | cytosol | 2.1.1.201 | smue:SMTETUND_229 or hhr:HPSH417_07235 | -
rxn04674 | Demethylphylloquinone + S-Adenosyl-L-methionine => Vitamin K1 + S-Adenosyl-homocysteine + H+ | cytosol | 2.1.1.163 | smue:SMTETUND_229 or hhr:HPSH417_07235 | -
Nadh:Phylloquinone Oxidoreductase | Vitamin K1 + AH2 <=> Phytonadiol + A | cytosol | 1.6.5.2 | meth:MBMB1_1731 | -
RXN-2562 | delta-Tocopherol + S-Adenosyl-L-methionine => beta-Tocopherol + S-Adenosyl-homocysteine + H+ | cytosol | 2.1.1.95 | moc:BB934_00915 | -
S-adenosyl-L-methionine:gamma-tocopherol 5-O-methyltransferase | gamma-Tocopherol + S-Adenosyl-L-methionine => Vitamin E + S-Adenosyl-homocysteine + H+ | cytosol | 2.1.1.95 | moc:BB934_00915 | -
4-Hydroxybenzoyl-CoA hydrolase | 4-Hydroxybenzoyl-CoA + H2O => CoA + H+ + 4-Hydroxybenzoate | cytosol | 3.1.2.23 | ebh:BSEPE_1076 | -
All-Trans-Octaprenyl-Diphosphate:4-Hydroxybenzoate 3-Octaprenyltransferase | 4-Hydroxybenzoate + Farnesylfarnesylgeraniol => PPi + H+ + 3-Octaprenyl-4-hydroxybenzoate | cytosol | 2.5.1.-, 2.5.1.39 | hhp:HPSH112_06820 | -